One subsystem of KBase model GCF_001021065.1, a genome-scale metabolic model of Corynebacterium uterequi: 13 reactions and 13 genes.
The model file names no subsystems; reactions are grouped by the subsystem or pathway that their identifiers have in BiGG, VMH, KEGG or MetaCyc, so a group may be only a fragment of its pathway.

1. ATP:D-ribose 5-phosphotransferase, EC 2.7.1.15
   ATP + D-Ribose ⇌ ADP + H+ + ribose-5-phosphate  (cytosol)
   Genes: CUTER_RS03805

2. D-ribose-5-phosphate aldose-ketose-isomerase, EC 5.3.1.6
   ribose-5-phosphate ⇌ D-Ribulose5-phosphate  (cytosol)
   Genes: CUTER_RS08305

3. D-Ribulose-5-phosphate 3-epimerase, EC 5.1.3.1
   D-Ribulose5-phosphate ⇌ D-Xylulose5-phosphate  (cytosol)
   Genes: CUTER_RS05780

4. D-Xylulose 5-phosphate D-glyceraldehyde-3-phosphate-lyase (adding phosphate; acetyl-phosphate-forming), EC 4.1.2.22, 4.1.2.9
   Phosphate + D-Xylulose5-phosphate → H2O + Glyceraldehyde3-phosphate + Acetylphosphate  (cytosol)
   Genes: CUTER_RS09790

5. sedoheptulose-7-phosphate:D-glyceraldehyde-3-phosphate glyceronetransferase, EC 2.2.1.2
   Glyceraldehyde3-phosphate + Sedoheptulose7-phosphate ⇌ D-fructose-6-phosphate + D-Erythrose4-phosphate  (cytosol)
   Genes: CUTER_RS05695

6. 2-deoxy-D-ribose-5-phosphate acetaldehyde-lyase (D-glyceraldehyde-3-phosphate-forming), EC 4.1.2.4
   deoxyribose-5-phosphate ⇌ Acetaldehyde + Glyceraldehyde3-phosphate  (cytosol)
   Genes: CUTER_RS06835

7. Sedoheptulose-7-phosphate:D-glyceraldehyde-3-phosphate glycolaldehyde transferase, EC 2.2.1.1
   Glyceraldehyde3-phosphate + Sedoheptulose7-phosphate ⇌ ribose-5-phosphate + D-Xylulose5-phosphate  (cytosol)
   Genes: CUTER_RS05690

8. ATP:D-ribose-5-phosphate diphosphotransferase, EC 2.7.6.1
   ATP + ribose-5-phosphate ⇌ AMP + H+ + PRPP  (cytosol)
   Genes: CUTER_RS03645

9. Deoxyribokinase, EC 2.7.1.15
   ADP + H+ + deoxyribose-5-phosphate ⇌ ATP + Thyminose  (cytosol)
   Genes: CUTER_RS03805

10. ATP:D-Gluconate 6-phosphotransferase, EC 2.7.1.12
   ATP + GLCN ⇌ ADP + H+ + 6-Phospho-D-gluconate  (cytosol)
   Genes: CUTER_RS08610 and CUTER_RS00575

11. 6-Phospho-D-gluconate:NADP+ 2-oxidoreductase (decarboxylating), EC 1.1.1.351, 1.1.1.44
   NADP + 6-Phospho-D-gluconate → NADPH + CO2 + D-Ribulose5-phosphate  (cytosol)
   Genes: CUTER_RS05225

12. beta-D-Glucose-6-phosphate:NADP+ 1-oxoreductase, EC 1.1.1.49
   NADP + beta-D-Glucose 6-phosphate ⇌ NADPH + H+ + 6-phospho-D-glucono-1-5-lactone  (cytosol)
   Genes: CUTER_RS05700

13. 6-Phospho-D-glucono-1,5-lactone lactonohydrolase, EC 3.1.1.31
   H2O + 6-phospho-D-glucono-1-5-lactone → H+ + 6-Phospho-D-gluconate  (cytosol)
   Genes: CUTER_RS05710

Subsystem: Pentose phosphate pathway